Reactions with no subsystem in Pseudoalteromonas translucida TAC125 (part 3 of 3)
Subsystem of Pseudoalteromonas_haloplanktis_TAC125_SEED_model (yw595/SEED), a genome-scale metabolic model of Pseudoalteromonas translucida TAC125. It holds 531 reactions and 194 genes.

reaction | equation | compartment | EC | gene rule | PMID
2,3-Dihydroxy-3-methylbutanoate:NADP+ oxidoreductase (isomerizing) | NADPH + H+ + ALCTT ⇌ NADP + 2,3-Dihydroxy-isovalerate | cytosol | 1.1.1.86 | peg.2077 | -
Gly-Cys ABC transporters | H2O [cytosol] + ATP [cytosol] + Gly-Cys [extracellular] → ADP [cytosol] + Phosphate [cytosol] + Gly-Cys [cytosol] | several | 3.A.1.5.- | peg.1235 | -
choline transport via proton symport | H+ [extracellular] + Choline [extracellular] → H+ [cytosol] + Choline [cytosol] | several | - | (peg.1024) or (peg.1225) | -
choline dehydrogenase | NAD + Choline ⇌ NADH + H+ + Betaine aldehyde | cytosol | 1.1.1.1 | peg.3344 | -
L-lactate reversible transport via proton symport | H+ [extracellular] + L-Lactate [extracellular] ⇌ H+ [cytosol] + L-Lactate [cytosol] | several | - | peg.1893 | -
NADPH:protein-disulfide oxidoreductase | NADP + Protein dithiol ⇌ NADPH + H+ + Protein disulfide | cytosol | 1.8.1.8 | peg.96 | -
Undecaprenyl-diphospho-N-acetylmuramoyl-(N-acetylglucosamine)- | ATP + NH3 + Undecaprenyl-diphospho-N-acetylmuramoyl-(N-acetylglucosamine)-L-alanyl-D-glutamyl-L-lysyl-D-alanyl-D-alanine → ADP + Phosphate + H+ + Undecaprenyl-diphospho-N-acetylmuramoyl-(N-acetylglucosamine)-L-alanyl-D-glutaminyl-L-lysyl-D-alanyl-D-alanine | cytosol | 6.3.1.2 | peg.251 | -
Hypoxanthine ion-coupled transport | H+ [extracellular] + HYXN [extracellular] ⇌ H+ [cytosol] + HYXN [cytosol] | several | - | peg.929 | -
Dipeptide transport via ABC system (ala-gly) | H2O [cytosol] + ATP [cytosol] + L-alanylglycine [extracellular] → ADP [cytosol] + Phosphate [cytosol] + H+ [cytosol] + L-alanylglycine [cytosol] | several | 3.6.3.23, 3.A.1.5.- | peg.1235 | -
NCAIR synthetase and NCAIR mutase | ATP + H2CO3 + AIR → ADP + Phosphate + H+ + 5'-Phosphoribosyl-4-carboxy-5-aminoimidazole | cytosol | - | peg.2127 and peg.2128 | -
ATP synthase (four protons for one ATP) | ADP [cytosol] + Phosphate [cytosol] + 4 H+ [extracellular] ⇌ H2O [cytosol] + ATP [cytosol] + 3 H+ [cytosol] | several | 3.6.3.14, 7.1.2.2 | peg.2837 and peg.2838 and peg.2839 and peg.2840 and peg.2841 and peg.2842 and peg.2843 and peg.2844 and peg.2845 | -
phosphatidylglycerol phosphate phosphatase (n-C16:0) | H2O + Phosphatidylglycerophosphate dihexadecanoyl → Phosphate + H+ + Phosphatidylglycerol dihexadecanoyl | cytosol | 3.1.3.27 | peg.2435 | -
Vitamin ABC transport | H2O [cytosol] + ATP [cytosol] + Vitamin B12 [extracellular] → ADP [cytosol] + Phosphate [cytosol] + H+ [cytosol] + Vitamin B12 [cytosol] | several | - | peg.2770 and peg.2774 | -
(S)-Hydroxydecanoyl-CoA hydro-lyase | (S)-Hydroxydecanoyl-CoA ⇌ H2O + (2E)-Decenoyl-CoA | cytosol | 4.2.1.17 | (peg.1731) or (peg.22) | -
acyl-CoA dehydrogenase (decanoyl-CoA) | NADH + H+ + (2E)-Decenoyl-CoA → NAD + Decanoyl-CoA | cytosol | 1.3.99.3 | (peg.2146) or (peg.3302) or (peg.757) or (peg.871) | -
deoxyuridine transport in via proton symport | H+ [extracellular] + Deoxyuridine [extracellular] ⇌ H+ [cytosol] + Deoxyuridine [cytosol] | several | - | peg.3119 | -
O-Phospho-4-hydroxy-L-threonine phospho-lyase (adding water) | H2O + 4-(Phosphonooxy)-threonine → Phosphate + H+ + 4-Hydroxy-L-threonine | cytosol | 4.2.3.1 | peg.2444 | -
Imidazole acetaldehyde:NAD+ oxidoreductase | H2O + NAD + Imidazole acetaldehyde ⇌ NADH + 2 H+ + 4-Imidazoleacetate | cytosol | 1.2.1.3 | (peg.3047) or (peg.3293) | -
Guanosine-3',5'-bis(diphosphate) 3'-pyrophosphohydrolase | H2O + Guanosine 3',5'-bis(diphosphate) → PPi + GDP | cytosol | 3.1.7.2 | peg.2358 | -
Cob(1)alamin transport via ABC system | H2O [cytosol] + ATP [cytosol] + Cbl [extracellular] → ADP [cytosol] + Phosphate [cytosol] + H+ [cytosol] + Cbl [cytosol] | several | 3.6.3.33 | peg.2288 and peg.2770 and peg.2774 | -
deoxyinosine transport in via proton symport | H+ [extracellular] + Deoxyinosine [extracellular] ⇌ H+ [cytosol] + Deoxyinosine [cytosol] | several | - | peg.3119 | -
INSt2r | H+ [extracellular] + Inosine [extracellular] ⇌ H+ [cytosol] + Inosine [cytosol] | several | - | peg.3119 | -
cytochrome oxidase bo3 (ubiquinol-8: 2.5 protons) | 0.5 O2 [cytosol] + 2.5 H+ [cytosol] + Ubiquinol-8 [cytosol] → H2O [cytosol] + 2.5 H+ [extracellular] + Ubiquinone-8 [cytosol] | several | - | (peg.1202 and peg.1203 and peg.1205 and peg.1206) or (peg.1600) or (peg.1632 and peg.1633 and peg.1634 and peg.1635) or (peg.2712 and peg.2713) | -
cytochrome-c oxidase (H+/e- = 2) | 0.5 O2 [cytosol] + 6 H+ [cytosol] + 2 Cytochrome c2+ [cytosol] ⇌ H2O [cytosol] + 4 H+ [extracellular] + 2 Cytochrome c3+ [cytosol] | several | 1.9.3.1 | peg.2525 and peg.2527 and peg.2528 | -
ZN2t4 | Zn2+ [cytosol] + H+ [extracellular] + K+ [extracellular] ⇌ Zn2+ [extracellular] + H+ [cytosol] + K+ [cytosol] | several | - | peg.3201 | -
anteisopentadecanoyl-Phosphatidylglycerophosphate phosphohydrolase | H2O + Dianteisopentadecanoylphosphatidylglycerophosphate → Phosphate + H+ + Dianteisopentadecanoylphosphatidylglycerol | cytosol | 3.1.3.27 | peg.2435 | -
Orthophosphate-ABC transport | H2O [cytosol] + ATP [cytosol] + Phosphate [extracellular] ⇌ ADP [cytosol] + 2 Phosphate [cytosol] + H+ [cytosol] | several | 3.6.3.27, 3.A.1.7.-, 7.3.2.1 | peg.191 and peg.296 and peg.571 and peg.192 | -
3-Oxooctodecanoyl-ACP:malonyl-[acyl-carrier-protein] C-acyltransferase (decarboxylating) | H+ + hexadecanoyl-acp + Malonyl-acyl-carrierprotein- → CO2 + ACP + 3-Oxooctodecanoyl-ACP | cytosol | 2.3.1.0 | peg.1708 and peg.3216 | -
3-Hydroxyoctodecanoyl-ACP:NADP+ oxidoreductase | NADPH + H+ + 3-Oxooctodecanoyl-ACP ⇌ NADP + 3-Hydroxyoctodecanoyl-ACP | cytosol | 1.1.1.0 | peg.1710 | -
trans-Octodec-2-enoyl-ACP hydro-lyase | 3-Hydroxyoctodecanoyl-ACP ⇌ H2O + trans-Octodec-2-enoyl-ACP | cytosol | 4.2.1.0 | (peg.1209) or (peg.3324) | -
trans-Octodec-2-enoyl-ACP:NAD+ oxidoreductase (A-specific) | NADH + H+ + trans-Octodec-2-enoyl-ACP → NAD + Octodecanoyl-ACP | cytosol | 1.3.1.0 | peg.844 | -
(S)-3-Hydroxytetradecanoyl-CoA hydro-lyase | (S)-3-Hydroxytetradecanoyl-CoA ⇌ H2O + (2E)-Tetradecenoyl-CoA | cytosol | 4.2.1.17 | (peg.1731) or (peg.22) | -
acyl-CoA dehydrogenase (tetradecanoyl-CoA) | NADH + H+ + (2E)-Tetradecenoyl-CoA → NAD + Myristoyl-CoA | cytosol | 1.3.99.3 | (peg.2146) or (peg.3302) or (peg.757) or (peg.871) | -
Dipeptide transport via ABC system (gly-met) | H2O [cytosol] + ATP [cytosol] + Gly-Met [extracellular] → ADP [cytosol] + Phosphate [cytosol] + H+ [cytosol] + Gly-Met [cytosol] | several | 3.6.3.23, 3.A.1.5.- | peg.1235 | -
Uracil ion-coupled transport | H+ [extracellular] + Uracil [extracellular] ⇌ H+ [cytosol] + Uracil [cytosol] | several | 2.A.40.-.- | peg.3306 | -
UDPglucose pyrophosphohydrolase | H2O + UDP-glucose → Glucose-1-phosphate + UMP | cytosol | 3.6.1.8 | peg.3274 | -
alpha-D-Glucose 1-phosphate 1,6-phosphomutase | Glucose-1-phosphate ⇌ D-glucose-6-phosphate | cytosol | 5.4.2.5 | peg.1390 | -
alpha-D-Glucose 6-phosphate ketol-isomerase | D-glucose-6-phosphate ⇌ beta-D-Glucose 6-phosphate | cytosol | 5.1.3.15 | peg.2099 | -
dTTP:alpha-D-glucose-1-phosphate thymidylyltransferase | Glucose-1-phosphate + TTP ⇌ PPi + dTDPglucose | cytosol | 2.7.7.33 | GAPFILLING | -
dTDPglucose 4,6-hydro-lyase | dTDPglucose → H2O + dTDP-4-oxo-6-deoxy-D-glucose | cytosol | 4.2.1.46 | INITIALGAPFILLING | -
dTDP-4-dehydro-6-deoxy-D-glucose 3,5-epimerase | dTDP-4-oxo-6-deoxy-D-glucose ⇌ dTDP-4-oxo-L-rhamnose | cytosol | 5.1.3.13 | INITIALGAPFILLING | -
dTDP-6-deoxy-L-mannose:NADP+ 4-oxidoreductase | NADP + dTDP-rhamnose ⇌ NADPH + H+ + dTDP-4-oxo-L-rhamnose | cytosol | 1.1.1.133 | INITIALGAPFILLING | -
betaine (glycine betaine) transport in/out via proton symport | H+ [extracellular] + BET [extracellular] ⇌ H+ [cytosol] + BET [cytosol] | several | 2.A.1.6.- | peg.1225 | -
Gly-Try ABC transporters | H2O [cytosol] + ATP [cytosol] + Gly-Tyr [extracellular] → ADP [cytosol] + Phosphate [cytosol] + Gly-Tyr [cytosol] | several | 3.A.1.5.- | peg.1235 | -
Sulfate-ABC transport | H2O [cytosol] + ATP [cytosol] + Sulfate [extracellular] → ADP [cytosol] + Phosphate [cytosol] + Sulfate [cytosol] + H+ [cytosol] | several | 3.6.3.25 | peg.918 | -
Sulfate adenyltransferase | H2O + ATP + GTP + Sulfate ⇌ Phosphate + PPi + GDP + APS | cytosol | 2.7.7.4 | peg.1 and peg.295 | -
sulfate transport in via proton symport | Sulfate [extracellular] + H+ [extracellular] ⇌ Sulfate [cytosol] + H+ [cytosol] | several | 2.A.53.-.- | UNIVERSAL | -
UDP-N-acetyl-D-glucosamine 4-epimerase | UDP-N-acetylglucosamine ⇌ UDP-N-acetyl-D-galactosamine | cytosol | 5.1.3.7 | peg.452 | -
(S)-Hydroxyhexanoyl-CoA:NAD+ oxidoreductase | NAD + (S)-Hydroxyhexanoyl-CoA ⇌ NADH + H+ + 3-Oxohexanoyl-CoA | cytosol | 1.1.1.35 | (peg.1046 and peg.1731) or (peg.1046 and peg.22) or (peg.1046 and peg.383) | -
DADNt2 | H+ [extracellular] + Deoxyadenosine [extracellular] ⇌ H+ [cytosol] + Deoxyadenosine [cytosol] | several | - | peg.3119 | -
Cytidine ion-coupled transport | H+ [extracellular] + Cytidine [extracellular] ⇌ H+ [cytosol] + Cytidine [cytosol] | several | - | peg.3119 | -
ITP:cytidine 5'-phosphotransferase | ITP + Cytidine ⇌ CMP + IDP | cytosol | 2.7.1.48 | peg.2119 | -
deoxyguanosine transport in via proton symport | H+ [extracellular] + Deoxyguanosine [extracellular] ⇌ H+ [cytosol] + Deoxyguanosine [cytosol] | several | - | peg.3119 | -
Dipeptide transport via ABC system (ala-his) | H2O [cytosol] + ATP [cytosol] + Ala-His [extracellular] → ADP [cytosol] + Phosphate [cytosol] + H+ [cytosol] + Ala-His [cytosol] | several | 3.6.3.23, 3.A.1.5.- | peg.1235 | -
NADH dehydrogenase (ubiquinone-8 ) | NADH + H+ + Ubiquinone-8 → NAD + Ubiquinol-8 | cytosol | 1.6.5.2, 1.6.5.3, 1.6.5.9 | peg.3157 | -
Dipeptide transport via ABC system (gly-glu) | H2O [cytosol] + ATP [cytosol] + gly-glu-L [extracellular] → ADP [cytosol] + Phosphate [cytosol] + H+ [cytosol] + gly-glu-L [cytosol] | several | - | peg.1235 | -
(S)-3-Hydroxyhexadecanoyl-CoA hydro-lyase | (S)-3-Hydroxyhexadecanoyl-CoA ⇌ H2O + (2E)-Hexadecenoyl-CoA | cytosol | 4.2.1.17 | (peg.1731) or (peg.22) | -
acyl-CoA dehydrogenase (hexadecanoyl-CoA) | NADH + H+ + (2E)-Hexadecenoyl-CoA → NAD + Palmitoyl-CoA | cytosol | 1.3.99.3 | (peg.2146) or (peg.3302) or (peg.757) or (peg.871) | -
manganese transport in via proton symport | Mn2+ [extracellular] + H+ [extracellular] → Mn2+ [cytosol] + H+ [cytosol] | several | 2.A.55.-.- | peg.2042 | -
Gly-Leu ABC transporters | H2O [cytosol] + ATP [cytosol] + Gly-Leu [extracellular] → ADP [cytosol] + Phosphate [cytosol] + Gly-Leu [cytosol] | several | 3.A.1.5.- | peg.1235 | -
(R)-3-Hydroxybutanoate:NAD+ oxidoreductase | NAD + (R)-3-Hydroxybutanoate ⇌ NADH + H+ + Acetoacetate | cytosol | 1.1.1.30 | peg.2685 | -
phosphatidylglycerol phosphate phosphatase (n-C14:1) | H2O + Phosphatidylglycerophosphate ditetradec-7-enoyl → Phosphate + H+ + Phosphatidylglycerol ditetradec-7-enoyl | cytosol | 3.1.3.27 | peg.2435 | -
NAD kinase (dTTP) | NAD + TTP ⇌ NADP + dTDP | cytosol | 2.7.1.23 | peg.1666 | -
rhamnosyltransferase I (LPS core biosynthesis) | dTDP-rhamnose + kdo-phospho-heptosyl-phospho-heptosyl-heptosyl-kdo2-lipidA ⇌ dTDP + inner core oligosaccharide lipid A | cytosol | - | INITIALGAPFILLING | -
glucosyltransferase I (LPS core synthesis) | UDP-glucose + inner core oligosaccharide lipid A ⇌ UDP + glucosyl-inner core oligosaccharide lipid A | cytosol | 2.4.1.- | INITIALGAPFILLING | -
galactosyltransferase I (LPS core synthesis) | UDP-glucose + glucosyl-inner core oligosaccharide lipid A ⇌ UDP + galactosyl-glucosyl-inner core oligosaccharide lipid A | cytosol | 2.4.1.- | INITIALGAPFILLING | -
glucosyltransferase II (LPS core synthesis) | UDP-glucose + galactosyl-glucosyl-inner core oligosaccharide lipid A ⇌ UDP + glucosyl-galactosyl-glucosyl-inner core oligosaccharide lipid A | cytosol | 2.4.1.- | INITIALGAPFILLING | -
glucosyltransferase III (LPS core synthesis) | UDP-glucose + glucosyl-galactosyl-glucosyl-inner core oligosaccharide lipid A ⇌ UDP + glucosyl-glucosyl-galactosyl-glucosyl-inner core oligosaccharide lipid A | cytosol | 2.4.1.- | INITIALGAPFILLING | -
heptosyltransferase IV (LPS core synthesis) | ADP-L-glycero-D-manno-heptose + glucosyl-glucosyl-galactosyl-glucosyl-inner core oligosaccharide lipid A ⇌ ADP + core oligosaccharide lipid A | cytosol | 2.4.1.56 | INITIALGAPFILLING | -
Butanoyl-CoA:oxygen 2-oxidoreductase | FAD + Butyryl-CoA ⇌ Crotonyl-CoA + FADH2 | cytosol | 1.3.3.6 | peg.1040 | -
Lead (Pb+2) ABC transporter | H2O [cytosol] + ATP [cytosol] + Pb [cytosol] → ADP [cytosol] + Phosphate [cytosol] + H+ [cytosol] + Pb [extracellular] | several | - | peg.2092 | -
ADNt2r | H+ [extracellular] + Adenosine [extracellular] ⇌ H+ [cytosol] + Adenosine [cytosol] | several | - | peg.3119 | -
(S)-3-Hydroxyhexadecanoyl-CoA:NAD+ oxidoreductase | NAD + (S)-3-Hydroxyhexadecanoyl-CoA ⇌ NADH + H+ + 3-Oxopalmitoyl-CoA | cytosol | 1.1.1.35 | (peg.1046 and peg.1731) or (peg.1046 and peg.22) or (peg.1046 and peg.383) | -
Dipeptide transport via ABC system (ala-asp) | H2O [cytosol] + ATP [cytosol] + ala-L-asp-L [extracellular] → ADP [cytosol] + Phosphate [cytosol] + H+ [cytosol] + ala-L-asp-L [cytosol] | several | 3.6.3.23, 3.A.1.5.- | peg.1235 | -
Uridine ion-coupled transport | H+ [extracellular] + Uridine [extracellular] ⇌ H+ [cytosol] + Uridine [cytosol] | several | - | peg.3119 | -
phosphatidylglycerol phosphate phosphatase (n-C18:0) | H2O + Phosphatidylglycerophosphate dioctadecanoyl → Phosphate + H+ + Phosphatidylglycerol dioctadecanoyl | cytosol | 3.1.3.27 | peg.2435 | -
isohexadecanoyl-Phosphatidylglycerophosphate phosphohydrolase | H2O + Diisohexadecanoylphosphatidylglycerophosphate → Phosphate + H+ + Diisohexadecanoylphosphatidylglycerol | cytosol | 3.1.3.27 | peg.2435 | -
ATP:nicotinamide-nucleotide adenylyltransferase | ATP + Nicotinamide ribonucleotide ⇌ NAD + PPi | cytosol | 2.7.7.18 | peg.881 | -
potassium transport out via proton antiport | H+ [extracellular] + K+ [cytosol] ⇌ H+ [cytosol] + K+ [extracellular] | several | 2.A.37.-.- | (peg.26) or (peg.31) | -
chromate transport out via proton antiport | H+ [extracellular] + chromate [cytosol] ⇌ H+ [cytosol] + chromate [extracellular] | several | 2.A.51.-.- | peg.2469 | -
2-Amino-4-hydroxy-6-(erythro-1,2,3-trihydroxypropyl) | 3 H2O + 7,8-Dihydroneopterin 3'-triphosphate → 3 Phosphate + 3 H+ + Dihydroneopterin | cytosol | 3.1.3.1 | (peg.2779 and peg.2780) or (peg.3426) | -
(R)-Glycerate:NADP+ oxidoreductase | NADP + Glycerate ⇌ NADPH + H+ + Tartronate semialdehyde | cytosol | 1.1.1.60 | peg.1921 | -
(S)-Hydroxyoctanoyl-CoA:NAD+ oxidoreductase | NAD + (S)-Hydroxyoctanoyl-CoA ⇌ NADH + H+ + 3-Oxooctanoyl-CoA | cytosol | 1.1.1.35 | (peg.1046 and peg.1731) or (peg.1046 and peg.22) or (peg.1046 and peg.383) | -
maltohexaose transport via ABC system | H2O [cytosol] + ATP [cytosol] + Maltohexaose [extracellular] → ADP [cytosol] + Phosphate [cytosol] + H+ [cytosol] + Maltohexaose [cytosol] | several | - | peg.3045 | -
4-Nitrophenyl phosphate phosphohydrolase | H2O + 4-Nitrophenyl phosphate → Phosphate + H+ + PNP | cytosol | 3.1.3.1 | (peg.2779 and peg.2780) or (peg.3426) | -
(S)-3-hydroxyacyl-CoA:NAD+ oxidoreductase | NAD + (3S)-3-Hydroxyadipyl-CoA ⇌ NADH + H+ + 3-Oxoadipyl-CoA | cytosol | 1.1.1.35 | (peg.1046 and peg.1731) or (peg.1046 and peg.22) or (peg.1046 and peg.383) | -
(S)-3-Hydroxydodecanoyl-CoA:NAD+ oxidoreductase | NAD + (S)-3-Hydroxydodecanoyl-CoA ⇌ NADH + H+ + 3-Oxododecanoyl-CoA | cytosol | 1.1.1.35 | (peg.1046 and peg.1731) or (peg.1046 and peg.22) or (peg.1046 and peg.383) | -
Dipeptide transport via ABC system (cgly) | H2O [cytosol] + ATP [cytosol] + Cys-Gly [extracellular] → ADP [cytosol] + Phosphate [cytosol] + H+ [cytosol] + Cys-Gly [cytosol] | several | 3.6.3.23, 3.A.1.5.- | peg.1235 | -
Maltose-ABC transport | H2O [cytosol] + ATP [cytosol] + Maltose [extracellular] → ADP [cytosol] + Phosphate [cytosol] + H+ [cytosol] + Maltose [cytosol] | several | 3.6.3.18, 3.6.3.19, 3.A.1.1.- | peg.3045 | -
Gly-Phe ABC transporters | H2O [cytosol] + ATP [cytosol] + Gly-Phe [extracellular] → ADP [cytosol] + Phosphate [cytosol] + Gly-Phe [cytosol] | several | 3.A.1.5.- | peg.1235 | -
phosphatidylglycerol phosphate phosphatase (n-C14:0) | H2O + Phosphatidylglycerophosphate didodecanoyl → Phosphate + H+ + Phosphatidylglycerol didodecanoyl | cytosol | 3.1.3.27 | peg.2435 | -
P1,P4-Bis(5'-nucleosyl)-tetraphosphate nucleotidebisphosphohydrolase | H2O + AppppA → 2 ADP | cytosol | 3.6.1.41 | peg.2892 | -
(S)-3-Hydroxydodecanoyl-CoA hydro-lyase | (S)-3-Hydroxydodecanoyl-CoA ⇌ H2O + (2E)-Dodecenoyl-CoA | cytosol | 4.2.1.17 | (peg.1731) or (peg.22) | -
acyl-CoA dehydrogenase (dodecanoyl-CoA) | NADH + H+ + (2E)-Dodecenoyl-CoA → NAD + Lauroyl-CoA | cytosol | 1.3.99.3 | (peg.2146) or (peg.3302) or (peg.757) or (peg.871) | -
phosphatidylglycerol phosphate phosphatase (n-C18:1) | H2O + Phosphatidylglycerophosphate dioctadec-11-enoyl → Phosphate + H+ + Phosphatidylglycerol dioctadec-11-enoyl | cytosol | 3.1.3.27 | peg.2435 | -
Thymidine ion-coupled transport | H+ [extracellular] + Thymidine [extracellular] ⇌ H+ [cytosol] + Thymidine [cytosol] | several | - | peg.3119 | -
Cobalamin uptake in via ABC transport | H2O [cytosol] + ATP [cytosol] + Vitamin B12r [extracellular] → ADP [cytosol] + Phosphate [cytosol] + H+ [cytosol] + Vitamin B12r [cytosol] | several | 3.6.3.33 | peg.2770 and peg.2774 | -
(S)-Hydroxyoctanoyl-CoA hydro-lyase | (S)-Hydroxyoctanoyl-CoA ⇌ H2O + (2E)-Octenoyl-CoA | cytosol | 4.2.1.17 | (peg.1731) or (peg.22) | -
acyl-CoA dehydrogenase (octanoyl-CoA) | NADH + H+ + (2E)-Octenoyl-CoA → NAD + Octanoyl-CoA | cytosol | 1.3.99.3 | (peg.2146) or (peg.3302) or (peg.757) or (peg.871) | -
(S)-Dihydroorotate:oxygen oxidoreductase | O2 + S-Dihydroorotate → H2O2 + Orotate | cytosol | 1.3.3.1 | peg.1777 | -
trans,trans-Farnesyl-diphosphate:isopentenyl-diphosphate | Isopentenyldiphosphate + Farnesyldiphosphate → PPi + Geranylgeranyl diphosphate | cytosol | 2.5.1.29 | peg.2432 | -
GGTT | Isopentenyldiphosphate + Geranylgeranyl diphosphate → PPi + pendp | cytosol | 2.5.1.81 | peg.2432 | -
PPTT | Isopentenyldiphosphate + pendp → PPi + all-trans-Hexaprenyl diphosphate | cytosol | 2.5.1.33 | peg.2432 | -
trans-hexaprenyltranstransferase | Isopentenyldiphosphate + all-trans-Hexaprenyl diphosphate → PPi + all-trans-Heptaprenyl diphosphate | cytosol | 2.5.1.30 | peg.2432 | -
rxn12008 | Isopentenyldiphosphate + all-trans-Heptaprenyl diphosphate → PPi + Farnesylfarnesylgeraniol | cytosol | 2.5.1.- | peg.2432 | -
maltose transport via PEP:Pyr PTS | Phosphoenolpyruvate [cytosol] + Maltose [extracellular] ⇌ Pyruvate [cytosol] + maltose-6-phosphate [cytosol] | several | - | peg.3045 | -
(S)-3-Hydroxytetradecanoyl-CoA:NAD+ oxidoreductase | NAD + (S)-3-Hydroxytetradecanoyl-CoA ⇌ NADH + H+ + 3-Oxotetradecanoyl-CoA | cytosol | 1.1.1.35 | (peg.1046 and peg.1731) or (peg.1046 and peg.22) or (peg.1046 and peg.383) | -
Dipeptide transport via ABC system (ala-thr) | H2O [cytosol] + ATP [cytosol] + ala-L-Thr-L [extracellular] → ADP [cytosol] + Phosphate [cytosol] + H+ [cytosol] + ala-L-Thr-L [cytosol] | several | 3.A.1.5.- | peg.1235 | -
isotetradecanoyl-Phosphatidylglycerophosphate phosphohydrolase | H2O + Diisotetradecanoylphosphatidylglycerophosphate → Phosphate + H+ + Diisotetradecanoylphosphatidylglycerol | cytosol | 3.1.3.27 | peg.2435 | -
adenylate kinase (Inorganic triphosphate) | AMP + H+ + Triphosphate ⇌ ADP + PPi | cytosol | 2.7.4.3 | peg.1468 | -
Carbonic acid hydro-lyase | H+ + H2CO3 ⇌ H2O + CO2 | cytosol | 4.2.1.1 | peg.2336 | -
5'-nucleotidase (dUMP) | H2O + dUMP → Phosphate + H+ + Deoxyuridine | cytosol | 3.1.3.5 | (peg.1418) or (peg.2655) or (peg.3274) or (peg.657) | -
Dipeptide transport via ABC system (ala-glu) | H2O [cytosol] + ATP [cytosol] + ala-L-glu-L [extracellular] → ADP [cytosol] + Phosphate [cytosol] + H+ [cytosol] + ala-L-glu-L [cytosol] | several | 3.A.1.5.- | peg.1235 | -
Dipeptide transport via ABC system (gly-gln) | H2O [cytosol] + ATP [cytosol] + Gly-Gln [extracellular] → ADP [cytosol] + Phosphate [cytosol] + H+ [cytosol] + Gly-Gln [cytosol] | several | 3.6.3.23, 3.A.1.5.- | peg.1235 | -
Dipeptide transport via ABC system (gly-pro-L) | H2O [cytosol] + ATP [cytosol] + gly-pro-L [extracellular] → ADP [cytosol] + Phosphate [cytosol] + H+ [cytosol] + gly-pro-L [cytosol] | several | 3.A.1.5.- | peg.1235 | -
aminopeptidase | H2O + gly-pro-L → Glycine + H+ + L-Proline | cytosol | - | (peg.1221) or (peg.1381) or (peg.1784) or (peg.2537) or (peg.2650) or (peg.3214) | -
Nicotinate D-ribonucleotide phosphohydrolase | H2O + Nicotinate ribonucleotide → Phosphate + H+ + Nicotinate D-ribonucleoside | cytosol | 3.1.3.5 | (peg.1418) or (peg.3274) | -
Nicotinate D-ribonucleoside:orthophosphate ribosyltransferase | Phosphate + Nicotinate D-ribonucleoside ⇌ Niacin + Ribose 1-phosphate | cytosol | 2.4.2.1 | peg.3122 | -
Nicotinate D-ribonucleotide:pyrophosphate phosphoribosyltransferase | PPi + Nicotinate ribonucleotide ⇌ H+ + PRPP + Niacin | cytosol | 2.4.2.11 | GAPFILLING | -
N-Ribosylnicotinamide:orthophosphate ribosyltransferase | Phosphate + N-Ribosylnicotinamide ⇌ Nicotinamide + Ribose 1-phosphate | cytosol | 2.4.2.1 | peg.3122 | -
hydrogenase (ubiquinone-8: 2 protons) | 2 H+ [cytosol] + H2 [cytosol] + Ubiquinone-8 [cytosol] → 2 H+ [extracellular] + Ubiquinol-8 [cytosol] | several | 1.18.99.1 | peg.1202 | -
cadminum transport out via antiport | H+ [extracellular] + K+ [extracellular] + Cd2+ [cytosol] ⇌ H+ [cytosol] + K+ [cytosol] + Cd2+ [extracellular] | several | - | peg.3201 | -
Nicotinamide ribonucleotide phosphohydrolase | H2O + Nicotinamide ribonucleotide → Phosphate + H+ + N-Ribosylnicotinamide | cytosol | 3.1.3.5 | (peg.1418) or (peg.3274) | -
Dipeptide transport via ABC system (gly-asn) | H2O [cytosol] + ATP [cytosol] + gly-asn-L [extracellular] → ADP [cytosol] + Phosphate [cytosol] + H+ [cytosol] + gly-asn-L [cytosol] | several | 3.A.1.5.- | peg.1235 | -
Pyrophosphate phosphohydrolase | H2O + PPi → 2 Phosphate + 2 H+ | cytosol | 3.6.1.1 | peg.428 | -
(S)-Hydroxydecanoyl-CoA:NAD+ oxidoreductase | NAD + (S)-Hydroxydecanoyl-CoA ⇌ NADH + H+ + 3-Oxodecanoyl-CoA | cytosol | 1.1.1.35 | (peg.1046 and peg.1731) or (peg.1046 and peg.22) or (peg.1046 and peg.383) | -
PIt6 | Phosphate [cytosol] + H+ [cytosol] → Phosphate [extracellular] + H+ [extracellular] | several | 2.A.20.-.- | peg.299 | -
cadmium transport out via ABC system | H2O [cytosol] + ATP [cytosol] + Cd2+ [cytosol] → ADP [cytosol] + Phosphate [cytosol] + H+ [cytosol] + Cd2+ [extracellular] | several | 3.6.3.3, 3.6.3.46, 3.A.3.-.- | peg.2092 | -
Maltotriose transport via ABC system | H2O [cytosol] + ATP [cytosol] + Amylotriose [extracellular] → ADP [cytosol] + Phosphate [cytosol] + H+ [cytosol] + Amylotriose [cytosol] | several | 3.6.3.18 | peg.3045 | -
isopentadecanoyl-Phosphatidylglycerophosphate phosphohydrolase | H2O + Diisopentadecanoylphosphatidylglycerophosphate → Phosphate + H+ + Diisopentadecanoylphosphatidylglycerol | cytosol | 3.1.3.27 | peg.2435 | -
Phosphoenolpyruvate:UDP-N-acetyl-D-glucosamine | UDP-N-acetylglucosamine + Phosphoenolpyruvate ⇌ Phosphate + H+ + UDP-N-acetylglucosamine enolpyruvate | cytosol | 2.5.1.7 | peg.2746 | -
UDP-N-acetylmuramate:NADP+ oxidoreductase | NADPH + H+ + UDP-N-acetylglucosamine enolpyruvate → NADP + UDP-MurNAc | cytosol | 1.1.1.158, 1.3.1.98 | peg.2629 | -
Dipeptide transport via ABC system (ala-gln) | H2O [cytosol] + ATP [cytosol] + Ala-Gln [extracellular] → ADP [cytosol] + Phosphate [cytosol] + H+ [cytosol] + Ala-Gln [cytosol] | several | 3.6.3.23, 3.A.1.5.- | peg.1235 | -
dihydoorotic acid dehydrogenase (quinone8) | S-Dihydroorotate + Ubiquinone-8 → Orotate + Ubiquinol-8 | cytosol | 1.3.3.1, 1.3.5.2 | peg.1777 | -
Deoxycytidine ion-coupled transport | H+ [extracellular] + Deoxycytidine [extracellular] ⇌ H+ [cytosol] + Deoxycytidine [cytosol] | several | - | peg.3119 | -
ATP phosphohydrolase (protein-secreting) | H2O + ATP → ADP + Phosphate + H+ | cytosol | 3.6.1.3 | none (spontaneous) | -
2-Oxo-4-methyl-3-carboxypentanoate decarboxylation | H+ + 2-isopropyl-3-oxosuccinate → CO2 + 4MOP | cytosol | - | none (spontaneous) | -
rxn04132 | H2O + 5-Hydroxyisourate → CO2 + (R)-Allantoin | cytosol | - | none (spontaneous) | -
rxn04133 | H2O + 5-Hydroxyisourate → CO2 + Allantoin | cytosol | - | none (spontaneous) | -
H2Ot5 | H2O [cytosol] → H2O [extracellular] | several | - | none (spontaneous) | -
CO2 transport via diffusion | CO2 [extracellular] ⇌ CO2 [cytosol] | several | - | none (spontaneous) | -
O2 transport via diffusion | O2 [extracellular] ⇌ O2 [cytosol] | several | - | none (spontaneous) | -
L-glutamate 5-semialdehyde dehydratase (spontaneous) | L-Glutamate5-semialdehyde → H2O + H+ + 1-Pyrroline-5-carboxylate | cytosol | - | none (spontaneous) | -
rxn05116 | H+ + 2-Amino-3-oxo-4-phosphonooxybutyrate → CO2 + 3-Amino-2-oxopropyl phosphate | cytosol | - | none (spontaneous) | -
rxn03012 | L-2-Amino-6-oxopimelate → H2O + H+ + tetrahydrodipicolinate | cytosol | 3.5.99.- | none (spontaneous) | -
carbamate hydro-lyase | 2 H+ + Carbamate ⇌ CO2 + NH3 | cytosol | 4.2.1.104 | none (spontaneous) | -
L-2-amino-3-oxobutanoate decarboxylation (spontaneous) | H+ + L-2-Amino-acetoacetate → CO2 + Aminoacetone | cytosol | - | none (spontaneous) | -
rxn04457 | H+ + 5-Hydroxy-2-oxo-4-ureido-2,5-dihydro-1H-imidazole-5-carboxylate → CO2 + (R)-Allantoin | cytosol | - | none (spontaneous) | -
rxn04456 | H+ + 5-Hydroxy-2-oxo-4-ureido-2,5-dihydro-1H-imidazole-5-carboxylate → CO2 + Allantoin | cytosol | 4.1.1.- | none (spontaneous) | -
2-Aminoadipate 6-semialdehyde | 2-Aminoadipate 6-semialdehyde → H2O + H+ + delta1-Piperideine-6-L-carboxylate | cytosol | 1.4.1.18 | none (spontaneous) | -
6-Amino-2-oxohexanoate cyclation | 2-Oxo-6-aminocaproate → H2O + H+ + delta1-Piperideine-2-carboxylate | cytosol | - | none (spontaneous) | -
Urea transport via facilitate diffusion | Urea [extracellular] ⇌ Urea [cytosol] | several | - | none (spontaneous) | -
chlorideion transport out via diffusion | Cl- [extracellular] ⇌ Cl- [cytosol] | several | - | UNIVERSAL | -
magnesium transport via ABC system | H2O [cytosol] + ATP [cytosol] + Mg_Mg [extracellular] → ADP [cytosol] + Phosphate [cytosol] + H+ [cytosol] + Mg_Mg [cytosol] | several | 3.6.3.2, 7.2.2.m | UNIVERSAL | -
Fe3+-ABC transport | H2O [cytosol] + ATP [cytosol] + fe3 [extracellular] → ADP [cytosol] + Phosphate [cytosol] + H+ [cytosol] + fe3 [cytosol] | several | 3.6.3.30, 7.2.2.e | UNIVERSAL | -
Fe(II):oxygen oxidoreductase | O2 + 4 H+ + 4 Fe2+ ⇌ 2 H2O + 4 fe3 | cytosol | 1.16.3.1 | peg.2726 | -
iron (II) transport via ABC system | H2O [cytosol] + ATP [cytosol] + Fe2+ [extracellular] → ADP [cytosol] + Phosphate [cytosol] + H+ [cytosol] + Fe2+ [cytosol] | several | - | UNIVERSAL | -
UDP-2,3-bis(3-hydroxytetradecanoyl)-beta-D-glucosamine:2,3-bis-(3- | UDP-2,3-bis(3-hydroxytetradecanoyl)glucosamine + Lipid X ⇌ UDP + Lipid A disaccharide | cytosol | 2.4.1.182 | INITIALGAPFILLING | -
sedoheptulose 7-phosphate isomerase | Sedoheptulose7-phosphate ⇌ D-Glycero-D-manno-heptose7-phosphate | cytosol | 5.-.-.- | INITIALGAPFILLING | -
D-glycero-D-manno-heptose 7-phosphate kinase | ATP + D-Glycero-D-manno-heptose7-phosphate ⇌ ADP + D-Glycero-D-manno-heptose1-7-bisphosphate | cytosol | 2.7.-.- | INITIALGAPFILLING | -
D-glycero-D-manno-heptose 1,7-bisphosphate phosphatase | H2O + D-Glycero-D-manno-heptose1-7-bisphosphate → Phosphate + H+ + D-Glycero-D-manno-heptose1-phosphate | cytosol | 3.1.-.- | INITIALGAPFILLING | -
D-glycero-D-manno-hepose 1-phosphate adenyltransferase | ATP + D-Glycero-D-manno-heptose1-phosphate ⇌ PPi + ADP-D-glycero-D-manno-heptose | cytosol | 2.7.-.- | INITIALGAPFILLING | -
ADP-D-glycero-D-manno-heptose 6-epimerase | ADP-D-glycero-D-manno-heptose ⇌ ADP-L-glycero-D-manno-heptose | cytosol | 5.1.3.20 | INITIALGAPFILLING | -
heptosyltransferase I (LPS core synthesis) | kdo2-lipid a + ADP-L-glycero-D-manno-heptose ⇌ ADP + heptosyl-kdo2-lipidA | cytosol | 2.4.1.- | INITIALGAPFILLING | -
heptosyltransferase II (LPS core synthesis) | ADP-L-glycero-D-manno-heptose + heptosyl-kdo2-lipidA ⇌ ADP + heptosyl-heptosyl-kdo2-lipidA | cytosol | 2.4.1.- | INITIALGAPFILLING | -
LPS heptose kinase I (LPS core synthesis) | ATP + heptosyl-heptosyl-kdo2-lipidA ⇌ ADP + phospho-heptosyl-heptosyl-kdo2-lipidA | cytosol | 2.7.-.- | INITIALGAPFILLING | -
heptosyltransferase III (LPS core synthesis) | ADP-L-glycero-D-manno-heptose + phospho-heptosyl-heptosyl-kdo2-lipidA ⇌ ADP + heptosyl-phospho-heptosyl-heptosyl-kdo2-lipidA | cytosol | 2.4.1.- | INITIALGAPFILLING | -
LPS heptose kinase II (LPS core synthesis) | ATP + heptosyl-phospho-heptosyl-heptosyl-kdo2-lipidA ⇌ ADP + phospho-heptosyl-phospho-heptosyl-heptosyl-kdo2-lipidA | cytosol | - | INITIALGAPFILLING | -
3-deoxy-D-manno-octulosonic acid transferase III (LPS core biosynthesis) | CMP-KDO + phospho-heptosyl-phospho-heptosyl-heptosyl-kdo2-lipidA ⇌ CMP + kdo-phospho-heptosyl-phospho-heptosyl-heptosyl-kdo2-lipidA | cytosol | - | INITIALGAPFILLING | -
(R)-3-Hydroxytetradecanoly-[acyl-carrier-protein]:UDP-N-acetyl- | UDP-N-acetylglucosamine + HMA → UDP-3-O-(beta-hydroxymyristoyl)-N-acetylglucosamine + ACP | cytosol | 2.3.1.129 | INITIALGAPFILLING | -
Endotoxin Synthesis (myristoyl transferase) | Lauroyl-KDO2-lipid IV(A) + Myristoyl-ACP → kdo2-lipid a + ACP | cytosol | 2.3.1.- | INITIALGAPFILLING | -
5-methyltetrahydrofolate:NADP+ oxidoreductase | NADP + 5-Methyltetrahydrofolate ⇌ NADPH + H+ + 5-10-Methylenetetrahydrofolate | cytosol | 1.5.1.20 | GAPFILLING | -
chorismate pyruvate-lyase (4-hydroxybenzoate-forming) | Chorismate → Pyruvate + 4-Hydroxybenzoate | cytosol | 4.1.3.40 | GAPFILLING | -
glycolaldehyde:NAD+ oxidoreductase | H2O + NAD + Glycolaldehyde ⇌ NADH + 2 H+ + Glycolate | cytosol | 1.2.1.21 | GAPFILLING | -
Glycolate:NAD+ oxidoreductase | NAD + Glycolate ⇌ NADH + Glyoxalate + H+ | cytosol | 1.1.1.26 | peg.2873 | -
aldehyde dehydrogenase (glyoxylate, NAD) | H2O + NAD + Glyoxalate ⇌ NADH + 2 H+ + Oxalate | cytosol | - | (peg.3047) or (peg.3293) | -
Glycolate:NADP+ oxidoreductase | NADP + Glycolate ⇌ NADPH + Glyoxalate + H+ | cytosol | 1.1.1.79 | peg.2873 | -
Protoporphyrinogen-IX:oxygen oxidoreductase | 3 O2 + 2 ProtoporphyrinogenIX ⇌ 6 H2O + 2 Protoporphyrin | cytosol | 1.3.3.4 | GAPFILLING | -
2-Phospho-4-(cytidine 5'-diphospho)-2-C-methyl-D-erythritol | 2-phospho-4--cytidine5-diphospho-2-C-methyl-D-erythritol ⇌ CMP + 2-C-methyl-D-erythritol2-4-cyclodiphosphate | cytosol | 4.6.1.12 | GAPFILLING | -
(E)-4-hydroxy-3-methylbut-2-en-1-yl-diphosphate:protein-disulfide | 2-C-methyl-D-erythritol2-4-cyclodiphosphate + Protein dithiol → H2O + 1-Hydroxy-2-methyl-2-butenyl 4-diphosphate + Protein disulfide | cytosol | 1.17.4.3 | GAPFILLING | -
glycinamide ribonucleotide transformylase | ATP + Formate + GAR → ADP + Phosphate + H+ + N-Formyl-GAR | cytosol | 2.1.2.- | GAPFILLING | -
pyrimidine phosphatase | H2O + 5-Amino-6--5-phosphoribitylaminouracil → Phosphate + H+ + 4--1-D-Ribitylamino-5-aminouracil | cytosol | 3.1.3.- | GAPFILLING | -
Cobalt-ABC transport | H2O [cytosol] + ATP [cytosol] + Co2+ [extracellular] → ADP [cytosol] + Phosphate [cytosol] + H+ [cytosol] + Co2+ [cytosol] | several | - | GAPFILLING | -
Spermidine-ABC transport | H2O [cytosol] + ATP [cytosol] + Spermidine [extracellular] → ADP [cytosol] + Phosphate [cytosol] + H+ [cytosol] + Spermidine [cytosol] | several | 3.6.3.31 | GAPFILLING | -
gamma-L-Glutamyl-L-cysteinyl-glycine:spermidine ligase (ADP-forming) | ATP + GSH + Spermidine → ADP + Phosphate + H+ + Glutathionylspermidine | cytosol | 6.3.1.9 | peg.2593 | -
gamma-L-Glutamyl-L-cysteinyl-glycine:spermidine amidase | H2O + Glutathionylspermidine ⇌ GSH + Spermidine | cytosol | 3.5.1.78 | peg.2593 | -
Glutathione:hydrogen-peroxide oxidoreductase | H2O2 + 2 GSH → 2 H2O + Oxidized glutathione | cytosol | 1.11.1.9 | peg.2645 | -
glutathione:NADP+ oxidoreductase | NADP + 2 GSH ⇌ NADPH + H+ + Oxidized glutathione | cytosol | 1.8.1.7 | peg.344 | -
ATP:pantothenate 4'-phosphotransferase | ATP + PAN ⇌ ADP + 4-phosphopantothenate | cytosol | 2.7.1.33 | GAPFILLING | -
calcium transport via ABC system | H2O [cytosol] + ATP [cytosol] + Ca2+ [extracellular] → ADP [cytosol] + Phosphate [cytosol] + Ca2+ [cytosol] + H+ [cytosol] | several | 3.6.3.- | GAPFILLING | -
ATP pyrophosphate-lyase (cyclizing) | ATP → PPi + cAMP | cytosol | 4.6.1.1 | peg.2231 | -
Copper transport via ABC system | H2O [cytosol] + ATP [cytosol] + Cu2+ [extracellular] → ADP [cytosol] + Phosphate [cytosol] + Cu2+ [cytosol] + H+ [cytosol] | several | - | (peg.1884) or (peg.2092) | -
Copper export via ATPase | H2O [cytosol] + ATP [cytosol] + Cu2+ [cytosol] → ADP [cytosol] + Phosphate [cytosol] + Cu2+ [extracellular] + H+ [cytosol] | several | 3.6.3.-, 3.6.3.4, 3.A.3.-.- | (peg.1884) or (peg.2092) | -